# Cardiolipin Biosynthesis CL(13:0/13:0/i-17:0/a-21:0) (SMP0665929)

Organism: Rattus norvegicus
Category: Metabolite Pathway / Metabolic
Propagated by homology from SMP0225428

## Summary
Cardiolipin (CL) is an important component of the inner mitochondrial membrane where it constitutes about 20% of the total lipid composition. It is essential for the optimal function of numerous enzymes that are involved in mitochondrial energy metabolism (Wikipedia). Cardiolipin biosynthesis occurs mainly in the mitochondria, but there also exists an alternative synthesis route for CDP-diacylglycerol that takes place in the endoplasmic reticulum. This second route may supplement this pathway. All membrane-localized enzymes are coloured dark green in the image. First, dihydroxyacetone phosphate (or glycerone phosphate) from glycolysis is used by the cytosolic enzyme glycerol-3-phosphate dehydrogenase [NAD(+)] to synthesize sn-glycerol 3-phosphate. Second, the mitochondrial outer membrane enzyme glycerol-3-phosphate acyltransferase esterifies an acyl-group to the sn-1 position of sn-glycerol 3-phosphate to form 1-acyl-sn-glycerol 3-phosphate (lysophosphatidic acid or LPA). Third, the enzyme 1-acyl-sn-glycerol-3-phosphate acyltransferase converts LPA into phosphatidic acid (PA or 1,2-diacyl-sn-glycerol 3-phosphate) by esterifying an acyl-group to the sn-2 position of the glycerol backbone. PA is then transferred to the inner mitochondrial membrane to continue cardiolipin synthesis. Fourth, magnesium-dependent phosphatidate cytidylyltransferase catalyzes the conversion of PA into CDP-diacylglycerol. Fifth, CDP-diacylglycerol--glycerol-3-phosphate 3-phosphatidyltransferase synthesizes phosphatidylglycerophosphate (PGP). Sixth, phosphatidylglycerophosphatase and protein-tyrosine phosphatase dephosphorylates PGP to form phosphatidylglycerol (PG). Last, cardiolipin synthase catalyzes the synthesis of cardiolipin by transferring a phosphatidyl group from a second CDP-diacylglycerol to PG. It requires a divalent metal cation cofactor.

## References
PMID 15057822, PMID 22673903, PMID 15489334, PMID 15632090